One subsystem of v4.1.2 (Halion1/dFBA-Y.lipo), a genome-scale metabolic model of Yarrowia lipolytica: 25 reactions and 17 genes.

- 2-oxobutanoate + H+ + pyruvate -> (S)-2-acetyl-2-hydroxybutanoate + CO2 in the mitochondrion. 2-aceto-2-hydroxybutanoate synthase (EC 2.2.1.6), encoded by YALI0C00253g or (YALI0C09636g and YALI0C00253g). PMID 8972574. Reaction included due to orthology and bidirectional BLAST with S. cerevisiae gene, added by getModelFromHomology, manual curated grRules
- (S)-2-acetyl-2-hydroxybutanoate + H+ + NADPH -> (2R,3R)-2,3-dihydroxy-3-methylpentanoate + NADP(+) in the mitochondrion. ketol-acid reductoisomerase (2-aceto-2-hydroxybutanoate) (EC 1.1.1.86), encoded by YALI0D03135g. PMID 3027658. Reaction included due to orthology and bidirectional BLAST with S. cerevisiae gene, added by getModelFromHomology
- (2R,3R)-2,3-dihydroxy-3-methylpentanoate -> (S)-3-methyl-2-oxopentanoate + H2O in the mitochondrion. dihydroxy-acid dehydratase (2,3-dihydroxy-3-methylpentanoate) (EC 4.2.1.9), encoded by YALI0C23408g. PMID 14576278. Reaction included due to orthology and bidirectional BLAST with S. cerevisiae gene, added by getModelFromHomology
- 2-oxoglutarate + L-isoleucine <-> (S)-3-methyl-2-oxopentanoate + L-glutamate in the mitochondrion. isoleucine transaminase (EC 2.6.1.42), encoded by YALI0D01265g. PMID 8798704. Reaction included due to orthology and bidirectional BLAST with S. cerevisiae gene, added by getModelFromHomology
- 2-oxoglutarate + L-leucine <-> 4-methyl-2-oxopentanoate + L-glutamate in the mitochondrion. leucine transaminase (EC 2.6.1.42), encoded by YALI0D01265g. PMID 8798704. Reaction included due to orthology and bidirectional BLAST with S. cerevisiae gene, added by getModelFromHomology
- 2-oxoglutarate + L-valine <-> 3-methyl-2-oxobutanoate + L-glutamate in the mitochondrion. valine transaminase, mitochondiral (EC 2.6.1.42), encoded by YALI0D01265g. PMID 9748245. Reaction included due to orthology and bidirectional BLAST with S. cerevisiae gene, added by getModelFromHomology
- 3-methyl-2-oxobutanoate + 5,10-methylenetetrahydrofolate + H2O -> 2-dehydropantoate + THF in the mitochondrion. 3-methyl-2-oxobutanoate hydroxymethyltransferase (EC 2.1.2.11), encoded by YALI0B18898g. Reaction included due to orthology and bidirectional BLAST with S. cerevisiae gene, added by getModelFromHomology
- H+ + NADPH + 2-dehydropantoate -> (R)-pantoate + NADP(+) in the cytoplasm. 2-dehydropantoate 2-reductase (EC 1.1.1.169), encoded by YALI0F20900g. Reaction curated in iYali4.0
- (R)-pantoate + ATP + beta-alanine -> (R)-pantothenate + AMP + diphosphate + H+ in the cytoplasm. pantothenate synthase (EC 6.3.2.1), encoded by YALI0B06006g. Reaction included due to orthology and bidirectional BLAST with S. cerevisiae gene, added by getModelFromHomology
- (R)-pantothenate + ATP -> (R)-4'-phosphopantothenic acid + ADP + H+ in the cytoplasm. pantothenate kinase (EC 2.7.1.33), encoded by YALI0D25476g. Reaction included due to orthology and bidirectional BLAST with S. cerevisiae gene, added by getModelFromHomology
- (R)-4'-phosphopantothenic acid + CTP + L-cysteine -> CMP + diphosphate + H+ + N-[(R)-4-phosphonopantothenoyl]-L-cysteine in the cytoplasm. phosphopantothenate-cysteine ligase (EC 6.3.2.5), encoded by YALI0C06996g. Reaction included due to bidirectional BLAST with S. cerevisiae gene, added by getModelFromHomology
- H+ + N-[(R)-4-phosphonopantothenoyl]-L-cysteine -> CO2 + pantetheine 4'-phosphate in the cytoplasm. phosphopantothenoylcysteine decarboxylase (EC 4.1.1.36), encoded by (YALI0E06413g and YALI0C06281g) or YALI0E06413g. Reaction included due to orthology and bidirectional BLAST with S. cerevisiae gene, added by getModelFromHomology, manual curated grRules
- ATP + H+ + pantetheine 4'-phosphate -> 3'-dephospho-CoA + diphosphate in the cytoplasm. pantetheine-phosphate adenylyltransferase (EC 2.7.7.3), encoded by YALI0D19426g. PMID 19266201. Reaction included due to orthology with S. cerevisiae gene, added by getModelFromHomology
- (2S)-2-isopropyl-3-oxosuccinate + H+ -> 4-methyl-2-oxopentanoate + CO2 in the cytoplasm. 2-oxo-4-methyl-3-carboxypentanoate decarboxylation (EC 2.6.1.42), encoded by YALI0F19910g. Reaction included due to orthology and bidirectional BLAST with S. cerevisiae gene, added by getModelFromHomology
- 2-oxoglutarate + L-leucine <-> 4-methyl-2-oxopentanoate + L-glutamate in the cytoplasm. leucine transaminase (EC 2.6.1.42), encoded by YALI0F19910g. PMID 9748245. Reaction included due to orthology and bidirectional BLAST with S. cerevisiae gene, added by getModelFromHomology
- 2-oxoglutarate + L-isoleucine <-> (S)-3-methyl-2-oxopentanoate + L-glutamate in the cytoplasm. isoleucine transaminase (EC 2.6.1.42), encoded by YALI0F19910g. PMID 8798704. Reaction included due to orthology and bidirectional BLAST with S. cerevisiae gene, added by getModelFromHomology
- 2-oxoglutarate + L-valine <-> 3-methyl-2-oxobutanoate + L-glutamate in the cytoplasm. valine transaminase (EC 2.6.1.42), encoded by YALI0F19910g. PMID 9748245. Reaction included due to orthology and bidirectional BLAST with S. cerevisiae gene, added by getModelFromHomology
- (2S)-2-isopropyl-3-oxosuccinate + H+ -> 4-methyl-2-oxopentanoate + CO2 in the mitochondrion. 2-oxo-4-methyl-3-carboxypentanoate decarboxylation (EC 2.6.1.42), encoded by YALI0D01265g. Reaction included due to orthology and bidirectional BLAST with S. cerevisiae gene, added by getModelFromHomology
- H+ + 2 pyruvate -> 2-acetyllactic acid + CO2 in the mitochondrion. acetolactate synthase (EC 2.2.1.6), encoded by YALI0C00253g or (YALI0C09636g and YALI0C00253g). PMID 8972574. Reaction included due to orthology and bidirectional BLAST with S. cerevisiae gene, added by getModelFromHomology, manual curated grRules
- 2-acetyllactic acid + H+ + NADPH -> (R)-2,3-dihydroxy-3-methylbutanoate + NADP(+) in the mitochondrion. acetohydroxy acid isomeroreductase (EC 1.1.1.86), encoded by YALI0D03135g. PMID 8972574. Reaction included due to orthology and bidirectional BLAST with S. cerevisiae gene, added by getModelFromHomology
- (R)-2,3-dihydroxy-3-methylbutanoate -> 3-methyl-2-oxobutanoate + H2O in the mitochondrion. dihydroxy-acid dehydratase (2,3-dihydroxy-3-methylbutanoate) (EC 4.2.1.9), encoded by YALI0C23408g. PMID 14576278. Reaction included due to orthology and bidirectional BLAST with S. cerevisiae gene, added by getModelFromHomology
- 3'-dephospho-CoA + ATP -> ADP + CoA + H+ in the mitochondrion. dephospho-CoA kinase (EC 2.7.1.24), encoded by YALI0F09625g. Reaction included due to orthology and bidirectional BLAST with S. cerevisiae gene, added by getModelFromHomology
- ATP + H+ + L-2-aminoadipate + NADPH -> AMP + diphosphate + L-allysine + NADP(+) in the cytoplasm. L-aminoadipate-semialdehyde dehydrogenase (NADPH) (EC 1.2.1.31, 1.2.1.95, 2.7.8.7), encoded by YALI0E06457g and YALI0E09306g. PMID 3928261. Reaction included due to orthology with S. cerevisiae gene, added by getModelFromHomology
- ATP + pantetheine -> ADP + H+ + pantetheine 4'-phosphate in the cytoplasm. ATP:pantothenate 4'-phosphotransferase (EC 2.7.1.33), encoded by YALI0D25476g. Reaction curated by previous model reconstruction (iNL895, iYL619_PCP, etc.)
- ATP + N-pantothenoylcysteine -> ADP + H+ + N-[(R)-4-phosphonopantothenoyl]-L-cysteine in the cytoplasm. ATP:pantothenate 4'-phosphotransferase (EC 2.7.1.33), encoded by YALI0D25476g. Reaction curated by previous model reconstruction (iNL895, iYL619_PCP, etc.)

Genes: YALI0C00253g, YALI0C09636g, YALI0F20900g, YALI0F19910g, YALI0D01265g, YALI0B18898g, YALI0D03135g, YALI0F09625g, YALI0C23408g, YALI0E06457g, YALI0E09306g, YALI0D19426g, YALI0D25476g, YALI0B06006g, YALI0C06996g, YALI0E06413g, YALI0C06281g

Subsystem: Pantothenate and CoA biosynthesis